AGORA2 Campylobacter coli LMG 9853: Beta-alanine metabolism
Organism: Campylobacter coli LMG 9853
7 reactions and 9 genes.

reaction | equation | compartment | EC | gene rule | PMID
22IDPOR: 2,2-iminodipropanoate:NAD+ oxidoreductase (L-alanine-forming) | Alanopine + H2O + NAD+ ⇌ L-alanine + H+ + NADH + Pyruvate | cytosol | - | metF | -
23DAPAL: 2,3-diaminopropanoate ammonia-lyase | 2,3-diaminopropionate + H2O ⇌ 2 Ammonium + Pyruvate | cytosol | - | WP_002838627.1 | -
ABUTD: Aminobutyraldehyde Dehydrogenase | 4-Aminobutanal + H2O + NAD+ → 4-Aminobutanoate + 2 H+ + NADH | cytosol | 1.2.1.-, 1.2.1.19, 1.2.1.3 | WP_002790379.1 or (WP_002804984.1 or CCO81_RS05655) or CCO81_RS07930 | -
ABUTR: 4-Aminobutyraldehyde:nad[c]+ oxidoreductase | 4-Aminobutanal + H2O + NADP+ ⇌ 4-Aminobutanoate + 2 H+ + NADPH | cytosol | 1.2.1.3 | WP_002790379.1 | -
ASP1DC: Aspartate 1-Decarboxylase | L-aspartate + H+ → beta-alanine + CO2 | cytosol | 4.1.1.11, 4.1.1.15 | 887307.3.375.peg | -
BACOAAL: beta-Alanyl-CoA cmmonia-lyase | beta-Alanyl-CoA ⇌ H+ + Ammonium + acryloyl-CoA(4-) | cytosol | - | argH or CCO81_RS01820 | -
BAMPPALDOX: Beta-Aminopropion Aldehyde:NAD+ Oxidoreductase | beta-Aminopropion aldehyde + H2O + NAD+ → beta-alanine + 2 H+ + NADH | cytosol | - | WP_002790379.1 or CCO81_RS07930 | -